One subsystem of AGORA2 Staphylococcus aureus subsp aureus VRS10, a genome-scale metabolic model of Staphylococcus aureus subsp aureus VRS10, version 2.01: 10 reactions and 10 genes.

- L-Glutamate 1-semialdehyde ⇌ 5-Amino-4-oxopentanoate in the cytosol. glutamate-1-semialdehyde aminotransferase (EC 5.4.3.8), encoded by MQS_RS13585 or MQS_RS14715. MetaNetX MNXR2422.
- 2 5-Amino-4-oxopentanoate → 2 H2O + H+ + Porphobilinogen in the cytosol. Porphobilinogen Synthase (EC 4.2.1.24), encoded by MQS_RS13590. Rhea 24067; KEGG R00036; MetaNetX MNXR103095.
- H2O + 4 Porphobilinogen → Hydroxymethylbilane + 4 Ammonium in the cytosol. Hydroxymethylbilane Synthase (EC 2.5.1.61, 4.3.1.8), encoded by MQS_RS13600. Rhea 13188; KEGG R00084; MetaNetX MNXR100658.
- Hydroxymethylbilane → H2O + Uroporphyrinogen III in the cytosol. Uroporphyrinogen-Iii Synthase (EC 4.2.1.75), encoded by MQS_RS13595. KEGG R03165; MetaNetX MNXR105139.
- 4 H+ + Uroporphyrinogen III → 4 CO2 + Coproporphyrinogen III in the cytosol. Uroporphyrinogen Decarboxylase (Uroporphyrinogen Iii) (EC 4.1.1.37), encoded by MQS_RS14435. KEGG R03197; MetaNetX MNXR105140.
- Coproporphyrinogen III + 2 H+ + O2 → 2 CO2 + 2 H2O + Protoporphyrinogen IX in the cytosol. Coproporphyrinogen Oxidase (O2 Required) (EC 1.3.3.3), encoded by MQS_RS13210. Rhea 18260; KEGG R03220; MetaNetX MNXR96880.
- 3 O2 + 2 Protoporphyrinogen IX → 6 H2O + 2 Protoporphyrin in the cytosol. protoporphyrin hydrolase (EC 1.3.3.4), encoded by MQS_RS14425. MetaNetX MNXR69777.
- Fe2+ + Protoporphyrin → 2 H+ + Protoheme in the cytosol. Ferrochelatase, Cytosol, encoded by MQS_RS14430. MetaNetX MNXR70157.
- Farnesyl diphosphate + H2O + Protoheme → Heme O + Diphosphate in the cytosol. Heme O synthase (EC 2.5.1.-), encoded by MQS_RS10505. MetaNetX MNXR83103.
- UroporphyrinogenI + 4 H+ → 4 CO2 + Coproporphyrinogen I in the cytosol. uroporphyrinogen decarboxylase (uroporphyrinogen I) (EC 4.1.1.37), encoded by MQS_RS14435. MetaNetX MNXR5289.

Genes: MQS_RS13210, MQS_RS14430, MQS_RS13585, MQS_RS14715, MQS_RS10505, MQS_RS13600, MQS_RS13590, MQS_RS14425, MQS_RS13595, MQS_RS14435

Subsystem: Heme synthesis